Citrate cycle (TCA cycle) in Treponema succinifaciens (strain ATCC 33096 / DSM 2489 / 6091)
Subsystem of Path2Models BMID000000141565, a genome-scale metabolic model of Treponema succinifaciens (strain ATCC 33096 / DSM 2489 / 6091). It holds 16 reactions and 19 genes.
The model assigns no subsystems; reactions are grouped by the KEGG pathway of their KEGG reaction, so a group may be only a fragment of its pathway. Arrows are two-way because the pipeline did not curate directions.

- H(+) + oxalatosuccinate(3-) <-> CO(2) + 2-oxoglutarate in the intracellular. oxalosuccinate carboxy-lyase (2-oxoglutarate-forming) (EC 1.1.1.41, 1.1.1.42, 4.1.1.-), encoded by TRESU_RS02010 [Tresu_0393] or MetaCyc_GHSS_396_MONOMER.
- NAD(+) + isocitrate(3-) <-> NADH(2-) + CO(2) + 2-oxoglutarate in the intracellular. Isocitrate:NAD+ oxidoreductase (decarboxylating) (EC 1.1.1.286, 1.1.1.41), encoded by TRESU_RS02010 [Tresu_0393].
- H(+) + oxaloacetate + GTP <-> CO(2) + GDP(2-) + phosphoenolpyruvate in the intracellular. GTP:oxaloacetate carboxy-lyase (adding GTP;phosphoenolpyruvate-forming) (EC 4.1.1.32), encoded by TRESU_RS10550 [Tresu_2076] or MetaCyc_GHSS_2116_MONOMER.
- H(+) + CO(2) + phosphoenolpyruvate + IDP <-> ITP(3-) + oxaloacetate in the intracellular. ITP:oxaloacetate carboxy-lyase (adding ITP; phosphoenolpyruvate-forming) (EC 4.1.1.32, 4.1.1.49), encoded by TRESU_RS10550 [Tresu_2076].
- H2O + acetyl-CoA(4-) + oxaloacetate <-> H(+) + CoA + citrate in the intracellular. acetyl-CoA:oxaloacetate C-acetyltransferase (thioester-hydrolysing) (EC 2.3.3.1, 2.3.3.3, 4.1.3.7), encoded by TRESU_RS03100 [Tresu_0609] or MetaCyc_GHSS_617_MONOMER.
- H2O + cis-aconitate(3-) <-> citrate in the intracellular. citrate hydro-lyase (cis-aconitate-forming) (EC 4.2.1.3, 4.2.1.4), encoded by TRESU_RS02735 [Tresu_0536].
- CoA + citrate + ATP <-> acetyl-CoA(4-) + oxaloacetate + ADP + phosphate in the intracellular. acetyl-CoA:oxaloacetate C-acetyltransferase [(pro-S)-carboxymethyl-forming, ADP-phosphorylating] (EC 2.3.3.8, 4.1.3.6), encoded by TRESU_RS03100 [Tresu_0609].
- H(+) + CO(2) + reduced ferredoxin + acetyl-CoA(4-) <-> CoA + oxidized ferredoxin + pyruvate in the intracellular. pyruvate:ferredoxin 2-oxidoreductase (CoA-acetylating) (EC 1.2.7.-, 1.2.7.1), encoded by pflB [Tresu_0161].
- H(+) + H(+) + pyruvate + Thiamine diphosphate <-> CO(2) + 2-Hydroxyethyl-ThPP in the intracellular. pyruvate:thiamin diphosphate acetaldehydetransferase (decarboxylating) (EC 1.2.4.1, 2.2.1.6, 4.1.1.1), encoded by ilvN [Tresu_0381] or ilvB [Tresu_1469] or ilvB [Tresu_2055].
- CO(2) + ADP + phosphoenolpyruvate <-> ATP + oxaloacetate in the intracellular. ATP:oxaloacetate carboxy-lyase (transphosphorylating;phosphoenolpyruvate-forming) (EC 4.1.1.49), encoded by TRESU_RS10550 [Tresu_2076].
- pyruvate + ATP + bicarbonate <-> H(+) + oxaloacetate + ADP + phosphate in the intracellular. Pyruvate:carbon-dioxide ligase (ADP-forming) (EC 6.4.1.1), encoded by TRESU_RS02685 [Tresu_0524] or TRESU_RS04455 [Tresu_0884] or oadA [Tresu_0885] or TRESU_RS04465 [Tresu_0886].
- H(+) + NADH(2-) + oxaloacetate <-> NAD(+) + (S)-malate in the intracellular. (S)-malate:NAD+ oxidoreductase (EC 1.1.1.299, 1.1.1.37, 1.1.1.38), encoded by MetaCyc_GHSS_1346_MONOMER.
- H2O + fumarate(2-) <-> (S)-malate in the intracellular. (S)-malate hydro-lyase (fumarate-forming) (EC 4.2.1.2), encoded by fumC [Tresu_1313] or MetaCyc_GHSS_1347_MONOMER.
- H(+) + oxalatosuccinate(3-) + NADPH <-> NADP(+) + isocitrate(3-) in the intracellular. Isocitrate:NADP+ oxidoreductase (EC 1.1.1.42), encoded by TRESU_RS02010 [Tresu_0393].
- H2O + cis-aconitate(3-) <-> isocitrate(3-) in the intracellular. isocitrate hydro-lyase (cis-aconitate-forming) (EC 4.2.1.3), encoded by TRESU_RS02735 [Tresu_0536].
- succinate(2-) + Ubiquinone <-> Ubiquinol + fumarate(2-) in the intracellular. Succinate:ubiquinone oxidoreductase (EC 1.3.5.1), encoded by TRESU_RS06770 [Tresu_1322] or TRESU_RS12820 [Tresu_2509].